One subsystem of Coxiella burnetii RSA 493 SEED model (ModelSEED/ProjectNotebooks), a genome-scale metabolic model of Coxiella burnetii RSA 493: 4 reactions and 3 genes.

reaction | equation | compartment | EC | gene rule | PMID
Sedoheptulose-7-phosphate:D-glyceraldehyde-3-phosphate | Glyceraldehyde3-phosphate + Sedoheptulose7-phosphate <-> D-fructose-6-phosphate + D-Erythrose4-phosphate | cytosol | 2.2.1.2 | peg.649 | -
D-Fructose 6-phosphate:D-glyceraldehyde-3-phosphate glycolaldehyde | D-fructose-6-phosphate + Glyceraldehyde3-phosphate <-> D-Xylulose5-phosphate + D-Erythrose4-phosphate | cytosol | 2.2.1.1 | peg.1708 | -
D-Ribulose-5-phosphate 3-epimerase | D-Ribulose5-phosphate <-> D-Xylulose5-phosphate | cytosol | 5.1.3.1 | peg.1793 | -
Sedoheptulose-7-phosphate:D-glyceraldehyde-3-phosphate | Glyceraldehyde3-phosphate + Sedoheptulose7-phosphate <-> ribose-5-phosphate + D-Xylulose5-phosphate | cytosol | 2.2.1.1 | peg.1708 | -

Subsystem: Pentose phosphate pathway